One subsystem of BiGGr 1441627_14, a genome-scale metabolic model of Escherichia coli str. Sanji (genome 1441627.14): 29 reactions and 10 genes.
The model file names no subsystems; reactions are grouped by the subsystem or pathway that their identifiers have in BiGG, VMH, KEGG or MetaCyc, so a group may be only a fragment of its pathway.

reaction | equation | compartment | EC | gene rule | PMID
3-cis-2-trans-enoyl-CoA isomerase | oleoyl-CoA(4-) ⇌ trans-2-octadecenoyl-CoA(4-) | cytosol | 5.3.3.8 | CNLHDLOB_03974 | -
3-hydroxyacyl-CoA dehydratase (3-hydroxyoctadecanoyl-CoA) | (3S)-3-hydroxyoctadecanoyl-CoA(4-) ⇌ H2O + trans-2-octadecenoyl-CoA(4-) | cytosol | 4.2.1.134, 4.2.1.17 | CNLHDLOB_02403 or CNLHDLOB_03974 | -
3-cis-2-trans-enoyl-CoA isomerase | (9Z)-myristoleoyl-CoA(4-) ⇌ trans-tetradec-2-enoyl-CoA(4-) | cytosol | 5.3.3.8 | CNLHDLOB_03974 | -
3-hydroxyacyl-CoA dehydratase (3-hydroxytetradecanoyl-CoA) | (S)-3-hydroxytetradecanoyl-CoA(4-) ⇌ H2O + trans-tetradec-2-enoyl-CoA(4-) | cytosol | 4.2.1.17, 4.2.1.74 | CNLHDLOB_02403 or CNLHDLOB_03974 | -
3-cis-2-trans-enoyl-CoA isomerase | palmitoleoyl-CoA(4-) ⇌ (E)-hexadec-2-enoyl-CoA(4-) | cytosol | 5.3.3.8 | CNLHDLOB_03974 | -
3-hydroxyacyl-CoA dehydratase (3-hydroxyhexadecanoyl-CoA) | (S)-3-hydroxypalmitoyl-CoA(4-) ⇌ H2O + (E)-hexadec-2-enoyl-CoA(4-) | cytosol | 4.2.1.17, 4.2.1.74 | CNLHDLOB_02403 or CNLHDLOB_03974 | -
3-hydroxyacyl-CoA dehydratase (3-hydroxydecanoyl-CoA) | (S)-3-hydroxydecanoyl-CoA(4-) ⇌ trans-dec-2-enoyl-CoA(4-) + H2O | cytosol | 4.2.1.17, 4.2.1.74 | CNLHDLOB_02403 or CNLHDLOB_03974 | -
acetyl-CoA carboxylase | acetyl-CoA(4-) + ATP(4-) + hydrogencarbonate → ADP(3-) + hydron + malonyl-CoA(5-) + phosphate | cytosol | 6.4.1.2 | CNLHDLOB_02379 and CNLHDLOB_03376 and CNLHDLOB_03377 and CNLHDLOB_00180 | -
3-hydroxyacyl-CoA dehydrogenase (3-oxotetradecanoyl-CoA) | 3-oxotetradecanoyl-CoA(4-) + hydron + NADH(2-) ⇌ (S)-3-hydroxytetradecanoyl-CoA(4-) + NAD(1-) | cytosol | 1.1.1.211, 1.1.1.35 | CNLHDLOB_03974 or CNLHDLOB_02403 | -
3-hydroxyacyl-CoA dehydrogenase (3-oxodecanoyl-CoA) | 3-oxodecanoyl-CoA(4-) + hydron + NADH(2-) ⇌ (S)-3-hydroxydecanoyl-CoA(4-) + NAD(1-) | cytosol | 1.1.1.211, 1.1.1.35 | CNLHDLOB_03974 or CNLHDLOB_02403 | -
3-hydroxyacyl-CoA dehydrogenase (3-oxododecanoyl-CoA) | 3-oxolauroyl-CoA(4-) + hydron + NADH(2-) ⇌ (S)-3-hydroxylauroyl-CoA(4-) + NAD(1-) | cytosol | 1.1.1.211, 1.1.1.35 | CNLHDLOB_03974 or CNLHDLOB_02403 | -
3-hydroxyacyl-CoA dehydratase (3-hydroxydodecanoyl-CoA) | (S)-3-hydroxylauroyl-CoA(4-) ⇌ trans-dodec-2-enoyl-CoA(4-) + H2O | cytosol | 4.2.1.17, 4.2.1.74 | CNLHDLOB_02403 or CNLHDLOB_03974 | -
3-hydroxyacyl-CoA dehydrogenase (3-oxohexadecanoyl-CoA) | 3-oxopalmitoyl-CoA(4-) + hydron + NADH(2-) ⇌ (S)-3-hydroxypalmitoyl-CoA(4-) + NAD(1-) | cytosol | 1.1.1.211, 1.1.1.35 | CNLHDLOB_02403 or CNLHDLOB_03974 | -
3-hydroxyacyl-CoA dehydrogenase (acetoacetyl-CoA) | acetoacetyl-CoA(4-) + hydron + NADH(2-) ⇌ (S)-3-hydroxybutanoyl-CoA(4-) + NAD(1-) | cytosol | 1.1.1.35 | CNLHDLOB_03974 or CNLHDLOB_02403 | -
3-hydroxyacyl-CoA dehydratase (3-hydroxybutanoyl-CoA) | (S)-3-hydroxybutanoyl-CoA(4-) ⇌ crotonoyl-CoA(4-) + H2O | cytosol | 4.2.1.150, 4.2.1.17, 4.2.1.55 | CNLHDLOB_02403 or CNLHDLOB_03974 | -
3-hydroxyacyl-CoA dehydrogenase (3-oxohexanoyl-CoA) | 3-oxohexanoyl-CoA(4-) + hydron + NADH(2-) ⇌ (S)-3-hydroxyhexanoyl-CoA(4-) + NAD(1-) | cytosol | 1.1.1.211, 1.1.1.35 | CNLHDLOB_03974 or CNLHDLOB_02403 | -
3-hydroxyacyl-CoA dehydratase (3-hydroxyhexanoyl-CoA) | (S)-3-hydroxyhexanoyl-CoA(4-) ⇌ H2O + trans-hex-2-enoyl-CoA(4-) | cytosol | 4.2.1.17, 4.2.1.74 | CNLHDLOB_02403 or CNLHDLOB_03974 | -
3-hydroxyacyl-CoA dehydrogenase (3-oxooctanoyl-CoA) | 3-oxooctanoyl-CoA(4-) + hydron + NADH(2-) ⇌ (S)-3-hydroxyoctanoyl-CoA(4-) + NAD(1-) | cytosol | 1.1.1.211, 1.1.1.35 | CNLHDLOB_03974 or CNLHDLOB_02403 | -
3-hydroxyacyl-CoA dehydratase (3-hydroxyoctanoyl-CoA) | (S)-3-hydroxyoctanoyl-CoA(4-) ⇌ H2O + trans-oct-2-enoyl-CoA(4-) | cytosol | 4.2.1.17, 4.2.1.74 | CNLHDLOB_02403 or CNLHDLOB_03974 | -
3-hydroxyacyl-CoA dehydrogenase (3-oxooctadecanoyl-CoA), peroxisomal | 3-oxooctadecanoyl-CoA(4-) + hydron + NADH(2-) ⇌ (3S)-3-hydroxyoctadecanoyl-CoA(4-) + NAD(1-) | cytosol | 1.1.1.35 | CNLHDLOB_03974 or CNLHDLOB_02403 | -
acetyl-CoA C-acyltransferase (tetradecanoyl-CoA) (r) | acetyl-CoA(4-) + myristoyl-CoA(4-) ⇌ 3-oxopalmitoyl-CoA(4-) + coenzyme A(4-) | cytosol | - | CNLHDLOB_02404 or CNLHDLOB_03973 | -
acetyl-CoA C-acyltransferase (butanoyl-CoA) (r) | acetyl-CoA(4-) + butyryl-CoA(4-) ⇌ 3-oxohexanoyl-CoA(4-) + coenzyme A(4-) | cytosol | 2.3.1.16, 2.3.1.9 | CNLHDLOB_02404 or CNLHDLOB_03973 | -
acetyl-CoA C-acyltransferase (hexanoyl-CoA) (r) | acetyl-CoA(4-) + hexanoyl-CoA(4-) ⇌ 3-oxooctanoyl-CoA(4-) + coenzyme A(4-) | cytosol | 2.3.1.9 | CNLHDLOB_02404 or CNLHDLOB_03973 | -
acetyl-CoA C-acyltransferase (octanoyl-CoA) (r) | acetyl-CoA(4-) + octanoyl-CoA(4-) ⇌ 3-oxodecanoyl-CoA(4-) + coenzyme A(4-) | cytosol | 2.3.1.16, 2.3.1.9 | CNLHDLOB_02404 or CNLHDLOB_03973 | -
acetyl-CoA C-acyltransferase (decanoyl-CoA) (r) | acetyl-CoA(4-) + decanoyl-CoA(4-) ⇌ 3-oxolauroyl-CoA(4-) + coenzyme A(4-) | cytosol | 2.3.1.9 | CNLHDLOB_03973 or CNLHDLOB_02404 | -
acetyl-CoA C-acyltransferase (dodecanoyl-CoA) (r) | acetyl-CoA(4-) + lauroyl-CoA(4-) ⇌ 3-oxotetradecanoyl-CoA(4-) + coenzyme A(4-) | cytosol | - | CNLHDLOB_02404 or CNLHDLOB_03973 | -
acetyl-CoA C-acetyltransferase | 2 acetyl-CoA(4-) ⇌ acetoacetyl-CoA(4-) + coenzyme A(4-) | cytosol | 2.3.1.9 | CNLHDLOB_02284 or CNLHDLOB_02404 or CNLHDLOB_03973 | -
acetyl-CoA acyltransferase (hexadecanoyl-CoA), (r) | 3-oxooctadecanoyl-CoA(4-) + coenzyme A(4-) ⇌ acetyl-CoA(4-) + palmitoyl-CoA(4-) | cytosol | - | CNLHDLOB_02404 or CNLHDLOB_03973 | -
acetyl-CoA:oxalate CoA-transferase | acetyl-CoA(4-) + oxalate(2-) ⇌ acetate + oxalyl-CoA(5-) | cytosol | - | CNLHDLOB_02421 | -

Subsystem: Membrane Lipid Metabolism